superpathway of chorismate metabolism in Limosilactobacillus fermentum
Subsystem of Lactobacillus fermentum strain LfQi6 (Tjmoutinho/Lactobacillus), a genome-scale metabolic model of Limosilactobacillus fermentum. It holds 3 reactions and 2 genes.
The model file names no subsystems; reactions are grouped by the subsystem or pathway that their identifiers have in BiGG, VMH, KEGG or MetaCyc, so a group may be only a fragment of its pathway.

- H2O + GTP => Formate + H+ + 7,8-Dihydroneopterin 3'-triphosphate in the cytosol. GTP 7,8-8,9-dihydrolase (EC 3.5.4.16), encoded by 1613__SBML_DOT SBML_DOT__peg_._255.
- 1-4-Dihydroxy-2-naphthoate + Farnesylfarnesylgeraniol => CO2 + PPi + 2-Demethylmenaquinol 8 in the cytosol. 1,4-dihydroxy-2-naphthoate octaprenyltransferase (EC 2.5.1.74), no gene assigned.
- S-Adenosyl-L-methionine + 2-Demethylmenaquinol 8 => S-Adenosyl-homocysteine + H+ + Menaquinol 8 in the cytosol. S-adenosylmethione:2-demthylmenaquinole methyltransferase (menaquinone 8) (EC 2.1.1.163), no gene assigned.

Genes: 1613__SBML_DOT, SBML_DOT__peg_._255